Glycerophospholipid metabolism in Methanosphaerula palustris (strain ATCC BAA-1556 / DSM 19958 / E1-9c)
Subsystem of Path2Models BMID000000141728, a genome-scale metabolic model of Methanosphaerula palustris (strain ATCC BAA-1556 / DSM 19958 / E1-9c). It holds 7 reactions and 7 genes.
The model assigns no subsystems; reactions are grouped by the KEGG pathway of their KEGG reaction, so a group may be only a fragment of its pathway. Arrows are two-way because the pipeline did not curate directions.

1. CDP-diacylglycerol:sn-glycerol-3-phosphate 3-phosphatidyltransferase (MNXR1099_i), EC 2.7.8.5
   H(+) + CMP + 3-(3-sn-phosphatidyl)-sn-glycerol 1-phosphate <-> a CDP-diacylglycerol + sn-glycerol 3-phosphate(2-)  (intracellular)
   Genes: MPAL_RS00335 [Mpal_0065]
   KEGG R01801

2. CTP:phosphatidate cytidyltransferase (MNXR5890_i), EC 2.7.7.41
   H(+) + diphosphate(3-) + a CDP-diacylglycerol <-> H(+) + a 1,2-diacylglycerol-3-phosphate + CTP(3-)  (intracellular)
   Genes: MetaCyc_GI2F_2321_MONOMER
   KEGG R01799

3. CTP:2,3-bis-O-(geranylgeranyl)-sn-glycerol-1-phosphate cytidylyltransferase (MNXR1091_i), EC 2.7.7.67
   H(+) + diphosphate(3-) + CDP-2,3-bis-O-(geranylgeranyl)-sn-glycerol <-> H(+) + 2,3-bis-O-(geranylgeranyl)glycerol 1-phosphate(2-) + CTP(3-)  (intracellular)
   KEGG R08966

4. Geranylgeranyl diphosphate:sn-3-O-(geranylgeranyl)glycerol 1-phosphate geranylgeranyltransferase (MNXR57045_i), EC 2.5.1.42
   Geranylgeranyl diphosphate + sn-3-O-(geranylgeranyl)glycerol 1-phosphate(2-) <-> diphosphate(3-) + 2,3-bis-O-(geranylgeranyl)glycerol 1-phosphate(2-)  (intracellular)
   Genes: MetaCyc_GI2F_2605_MONOMER
   KEGG R04520

5. Geranylgeranyl diphosphate:sn-glyceryl phosphate geranylgeranyltransferase (MNXR57044_i), EC 2.5.1.41
   diphosphate(3-) + sn-3-O-(geranylgeranyl)glycerol 1-phosphate(2-) <-> sn-glycerol 1-phosphate(2-) + Geranylgeranyl diphosphate  (intracellular)
   Genes: MetaCyc_GI2F_1377_MONOMER or MetaCyc_GI2F_2496_MONOMER or MetaCyc_GI2F_2605_MONOMER
   KEGG R04158

6. sn-Glycerol-1-phosphate:NADP 2-oxidoreductase (MNXR6571_i), EC 1.1.1.261
   H(+) + NADPH + glycerone phosphate <-> sn-glycerol 1-phosphate(2-) + NADP(+)  (intracellular)
   Genes: MetaCyc_GI2F_973_MONOMER
   KEGG R05680

7. Phosphatidylglycerophosphate phosphohydrolase (MNXR56093_i), EC 3.1.3.27
   H2O + 3-(3-sn-phosphatidyl)-sn-glycerol 1-phosphate <-> sn-glycerol 3-phosphate(2-) + phosphate  (intracellular)
   Genes: MetaCyc_GI2F_1588_MONOMER
   KEGG R02029

Genes: MPAL_RS00335, MetaCyc_GI2F_1377_MONOMER, MetaCyc_GI2F_2496_MONOMER, MetaCyc_GI2F_2605_MONOMER, MetaCyc_GI2F_2321_MONOMER, MetaCyc_GI2F_1588_MONOMER, MetaCyc_GI2F_973_MONOMER